AGORA2 Staphylococcus epidermidis VCU071: Valine, leucine, and isoleucine metabolism
Organism: Staphylococcus epidermidis VCU071
35 reactions and 32 genes.

1. (S)-2-methylbutanoyl-CoA:enzyme N6-(dihydrolipoyl)lysine S-(2-methylbutanoyl)transferase (2MEBCOADH), EC 2.3.1.168
   2-methylbutanoyl-CoA(4-) + dihydrolipoamide <-> S-(2-Methylbutanoyl)-dihydrolipoamide + CoA  (cytosol)
   Genes: SEVCU071_RS07795
   MetaNetX MNXR80058

2. 3-methylbutanoyl-CoA:enzyme N6-(dihydrolipoyl)lysine (3MEBCOADH), EC 2.3.1.168
   dihydrolipoamide + Isovaleryl-CoA <-> S-(2-Methylbutanoyl)-dihydrolipoamide + CoA  (cytosol)
   Genes: SEVCU071_RS07795
   MetaNetX MNXR80105

3. LPAMMBT2, EC 1.2.4.4
   2-Methyl-1-hydroxybutyl-TPP + lipoamide <-> S-(2-Methylbutanoyl)-dihydrolipoamide + Thiamine diphosphate  (cytosol)
   Genes: SEVCU071_RS07790 and SEVCU071_RS07785
   MetaNetX MNXR80309

4. Branched-chain alpha-keto acid dehydrogenase, E1 component, beta subunit (EC 1.2.4.4) (3MOBDC2)
   3-methyl-2-oxobutanoate + H+ + Thiamine diphosphate -> 2-Methyl-1-hydroxypropyl-TPP + CO2  (cytosol)
   Genes: SEVCU071_RS07785 and SEVCU071_RS07790
   MetaNetX MNXR75110

5. LPAMMPT, EC 1.2.4.4
   2-Methyl-1-hydroxypropyl-TPP + lipoamide <-> S-(2-Methylpropanoyl)-dihydrolipoamide + Thiamine diphosphate  (cytosol)
   Genes: SEVCU071_RS07790 and SEVCU071_RS07785
   MetaNetX MNXR80306

6. 2-methylpropanoyl-coa[c]:enzyme N6-(dihydrolipoyl)lysine (DHLCOALT), EC 2.3.1.168
   dihydrolipoamide + isobutyryl-CoA(4-) <-> S-(2-Methylpropanoyl)-dihydrolipoamide + CoA  (cytosol)
   Genes: SEVCU071_RS07795
   MetaNetX MNXR79575

7. 3 methyl 2 oxopentanoate decarboxylase (3MOPDC2), EC 1.2.4.4
   3-methyl-2-oxopentanoate + H+ + Thiamine diphosphate -> 2-Methyl-1-hydroxybutyl-TPP + CO2  (cytosol)
   Genes: SEVCU071_RS07790 and SEVCU071_RS07785
   MetaNetX MNXR80308

8. 4-methyl-2-oxopentanoate decarboxylase (4MOPDC2), EC 1.2.4.4
   4-methyl-2-oxopentanoate + H+ + Thiamine diphosphate -> 3-Methyl-1-hydroxybutyl-TPP + CO2  (cytosol)
   Genes: SEVCU071_RS07790 and SEVCU071_RS07785
   MetaNetX MNXR75112

9. LPAMMBT, EC 1.2.4.4
   3-Methyl-1-hydroxybutyl-TPP + lipoamide <-> S-(3-Methylbutanoyl)-dihydrolipoamide + Thiamine diphosphate  (cytosol)
   Genes: SEVCU071_RS07785 and SEVCU071_RS07790
   MetaNetX MNXR80307

10. (S)-2-Aceto-2-hydroxybutanoate pyruvate-lyase (carboxylating) (ACHBPL), EC 2.2.1.6
   2-Oxobutanoate + Hydroxy ethyl Thiamin diphosphate <-> (S)-2-Aceto-2-hydroxybutanoate + Thiamine diphosphate  (cytosol)
   Genes: 904325.3.1361_6.peg or 904325.3.1362_7.peg
   MetaNetX MNXR79679

11. (S)-2-Aceto-2-hydroxybutanoate isomerase (2AHBUTI), EC 1.1.1.86, 5.4.99.3
   (S)-2-Aceto-2-hydroxybutanoate <-> (R)-3-Hydroxy-3-methyl-2-oxopentanoate  (cytosol)
   Genes: (SEVCU071_RS04485 or WP_002474180.1) or (WP_002474180.1 or SEVCU071_RS04485)
   MetaNetX MNXR76597

12. (R)-2,3-Dihydroxy-3-methylpentanoate:NADP+ oxidoreductase (23DHMPO), EC 1.1.1.86
   (R)-2,3-Dihydroxy-3-methylpentanoate + NADP+ <-> (R)-3-Hydroxy-3-methyl-2-oxopentanoate + H+ + NADPH  (cytosol)
   Genes: (SEVCU071_RS04485 or WP_002474180.1) or (WP_002474180.1 or SEVCU071_RS04485)
   MetaNetX MNXR83171

13. ketol-acid reductoisomerase (2-Acetolactate) (KARA2), EC 1.1.1.86
   (S)-2-Aceto-2-hydroxybutanoate + H+ + NADPH <-> (R)-2,3-Dihydroxy-3-methylpentanoate + NADP+  (cytosol)
   Genes: 904325.3.1363.peg

14. Dihydroxy-acid dehydratase (2,3-dihydroxy-3-methylpentanoate) (DHAD2), EC 4.2.1.9
   (R)-2,3-Dihydroxy-3-methylpentanoate -> 3-methyl-2-oxopentanoate + H2O  (cytosol)
   Genes: 904325.3.1360.peg
   MetaNetX MNXR79704

15. Isoleucine Transaminase (ILETA), EC 2.6.1.42
   2-Oxoglutarate + L-isoleucine <-> 3-methyl-2-oxopentanoate + L-glutamate  (cytosol)
   Genes: 904325.3.1275_18.peg
   Rhea 24804; KEGG R02199; MetaNetX MNXR96228

16. Leucine Transaminase (LEUTA), EC 2.6.1.42, 2.6.1.6, 2.6.1.67
   2-Oxoglutarate + L-leucine <-> 4-methyl-2-oxopentanoate + L-glutamate  (cytosol)
   Genes: 904325.3.1275_18.peg
   Rhea 18324; KEGG R01090; MetaNetX MNXR96229

17. Valine Transaminase (VALTA), EC 2.6.1.42, 2.6.1.6
   2-Oxoglutarate + L-valine <-> 3-methyl-2-oxobutanoate + L-glutamate  (cytosol)
   Genes: 904325.3.1275_18.peg
   KEGG R01214; MetaNetX MNXR96230

18. 3-methyl-2-oxobutanoate synthase (3MOBS), EC 2.3.3.13, 4.1.3.12
   3-Carboxy-3-hydroxy-4-methylpentanoate + CoA + H+ <-> 3-methyl-2-oxobutanoate + Acetyl-CoA + H2O  (cytosol)
   Genes: 904325.3.1364.peg
   MetaNetX MNXR3135

19. pyruvatethiamin diphosphate acetaldehydetransferase (ACLS_a), EC 2.2.1.6
   H+ + Pyruvate + Thiamine diphosphate -> CO2 + Hydroxy ethyl Thiamin diphosphate  (cytosol)
   Genes: (WP_002474027.1 or SEVCU071_RS05615) or (SEVCU071_RS04490 and SEVCU071_RS04495) or SEVCU071_RS06980 or (SEVCU071_RS02025 and SEVCU071_RS02020) or (WP_002473819.1 or EQW00_RS04440 [WP_001830009.1]) or (SEVCU071_RS05615 or WP_002474027.1)
   MetaNetX MNXR73600

20. 2-Acetolactate pyruvate-lyase (carboxylating) (ACLS_b), EC 2.2.1.6
   (S)-2-Acetolactate + Thiamine diphosphate <-> Hydroxy ethyl Thiamin diphosphate + Pyruvate  (cytosol)
   Genes: 904325.3.1361_6.peg or 904325.3.1362_7.peg
   MetaNetX MNXR70454

21. acetolactate synthase (ACLS), EC 2.2.1.6
   H+ + 2 Pyruvate -> (S)-2-Acetolactate + CO2  (cytosol)
   Genes: EQW00_RS04440 [WP_001830009.1] or WP_002473819.1
   MetaNetX MNXR68259

22. (S)-2-Acetolactate isomerase (ALACI), EC 5.4.99.3, 1.1.1.86
   (S)-2-Acetolactate <-> 2-Oxo-3-hydroxyisovalerate  (cytosol)
   Genes: 904325.3.1363.peg
   MetaNetX MNXR74397

23. ketol-acid reductoisomerase (2,3-dihydroxy-3-methylbutanoate) (KARA3), EC 1.1.1.86
   (R)-2,3-Dihydroxy-3-methylbutanoate + NADP+ <-> 2-Oxo-3-hydroxyisovalerate + H+ + NADPH  (cytosol)
   Genes: 904325.3.1363.peg
   MetaNetX MNXR74267

24. ketol-acid reductoisomerase (2,3-dihydroxy-3-methylbutanoate) (KARA1), EC 1.1.1.86
   (R)-2,3-Dihydroxy-3-methylbutanoate + NADP+ <-> (S)-2-Acetolactate + H+ + NADPH  (cytosol)
   Genes: 904325.3.1363.peg
   MetaNetX MNXR69294

25. Lipoamide synthase (LPAMS), EC 1.2.4.1
   S-Acetyldihydrolipoamide + Thiamine diphosphate -> Hydroxy ethyl Thiamin diphosphate + lipoamide  (cytosol)
   Genes: SEVCU071_RS02025 and SEVCU071_RS02020
   MetaNetX MNXR79609

26. (2S)-alpha-Leucine 2,3-aminomutase (ALAM)
   L-leucine <-> (3R)-beta-Leucine  (cytosol)
   Genes: SEVCU071_RS05425 or WP_032603775.1

27. dihydroxy-acid dehydratase (2,3-dihydroxy-3-methylbutanoate) (DHAD1), EC 4.2.1.9
   (R)-2,3-Dihydroxy-3-methylbutanoate -> 3-methyl-2-oxobutanoate + H2O  (cytosol)
   Genes: 904325.3.1360.peg
   MetaNetX MNXR68691

28. 3 hydroxyisobutyrate dehydrogenase (HIBD), EC 1.1.1.31
   3-hydroxy-2-methylpropanoate + NAD+ -> 2-methyl-3-oxopropanoate + H+ + NADH  (cytosol)
   Genes: SEVCU071_RS02730 or SEVCU071_RS09505 or WP_002474470.1
   MetaNetX MNXR2960

29. (2R,3S)-3-methylmalate:NAD+ oxidoreductase (IPMD2)
   D-erythro-3-Methylmalate + NAD+ -> 2-Oxobutanoate + CO2 + NADH  (cytosol)
   Genes: 904325.3.1365.peg

30. 3-isopropylmalate dehydrogenase (EC 1.1.1.85) (IPMDr)
   3-Carboxy-2-hydroxy-4-methylpentanoate + NAD+ <-> 3-Carboxy-4-methyl-2-oxopentanoate + H+ + NADH  (cytosol)
   Genes: 904325.3.1365.peg
   MetaNetX MNXR3132

31. 2-Oxo-4-methyl-3-carboxypentanoate decarboxylation (OMCDC), EC 1.1.1.85
   3-Carboxy-4-methyl-2-oxopentanoate + H+ -> 4-methyl-2-oxopentanoate + CO2  (cytosol)
   MetaNetX MNXR3962

32. 3-isopropylmalate dehydratase (IPPMIa), EC 4.2.1.33
   3-Carboxy-2-hydroxy-4-methylpentanoate <-> 2-Isopropylmaleate + H2O  (cytosol)
   Genes: 904325.3.1366_15.peg or 904325.3.1367_16.peg
   MetaNetX MNXR3134

33. 2-isopropylmalate hydratase (IPPMIb), EC 4.2.1.33
   2-Isopropylmaleate + H2O <-> 3-Carboxy-3-hydroxy-4-methylpentanoate  (cytosol)
   Genes: 904325.3.1366_15.peg or 904325.3.1367_16.peg
   MetaNetX MNXR3133

34. 2-Methylacetyl-CoA thiolase (MACCOAT), EC 2.3.1.16
   2-methylacetoacetyl-CoA(4-) + CoA -> Acetyl-CoA + Propanoyl-CoA  (cytosol)
   Genes: SEVCU071_RS04790 or SEVCU071_RS07075
   MetaNetX MNXR342

35. L-Valine carboxy-lyase (VALCL)
   H+ + L-valine <-> CO2 + Isobutylamine  (cytosol)
   Genes: SEVCU071_RS10680 or WP_002473225.1

Genes: SEVCU071_RS04485, WP_002474180.1, SEVCU071_RS07795, SEVCU071_RS07785, SEVCU071_RS07790, 904325.3.1364.peg, 904325.3.1361_6.peg, 904325.3.1362_7.peg, EQW00_RS04440, WP_002473819.1, WP_002474027.1, SEVCU071_RS05615, SEVCU071_RS04490, SEVCU071_RS04495, SEVCU071_RS06980, SEVCU071_RS02025, SEVCU071_RS02020, 904325.3.1363.peg, SEVCU071_RS05425, WP_032603775.1, 904325.3.1360.peg, SEVCU071_RS02730, SEVCU071_RS09505, WP_002474470.1, 904325.3.1275_18.peg, 904325.3.1365.peg, 904325.3.1366_15.peg, 904325.3.1367_16.peg, SEVCU071_RS04790, SEVCU071_RS07075, SEVCU071_RS10680, WP_002473225.1